Gut microbiome atlas model msp_0409: Drug metabolism - other enzymes
Organism: Pyramidobacter piscolens (metagenomic species pangenome msp_0409)
9 reactions.
The model file names no subsystems; reactions are grouped by the subsystem or pathway that their identifiers have in BiGG, VMH, KEGG or MetaCyc, so a group may be only a fragment of its pathway.

- H2O + 5-Fluorodihydrouracil → H+ + 2-Fluoro-3-ureidopropionic acid in the cytosol. 5,6-dihydro-5-fluorouracil amidohydrolase (EC 3.5.2.2), no gene assigned.
- Ribose 1-phosphate + 5-FU ⇌ Phosphate + H+ + 5-Fluorouridine in the cytosol. 5-fluorouridine:phosphate alpha-D-ribosyltransferase (EC 2.4.2.3), no gene assigned.
- ATP + 5-Fluorouridine ⇌ ADP + 5-Fluorouridine monophosphate in the cytosol. ATP:5-fluorouridine 5'-phosphotransferase (EC 2.7.1.48), no gene assigned.
- PRPP + 5-FU → PPi + 5-Fluorouridine monophosphate in the cytosol. 5-fluorouridine monophosphate:diphosphate (EC 2.4.2.10), no gene assigned.
- PRPP + Mercaptopurine ⇌ PPi + 6-Thioinosine 5'-monophosphate in the cytosol. 6-thioinosine 5'-monophosphate:diphosphate (EC 2.4.2.8), no gene assigned.
- H2O + NAD + 6-Thioinosine 5'-monophosphate ⇌ NADH + H+ + 6-Thioxanthine 5'-monophosphate in the cytosol. 6-thioinosine 5'-monophosphate:NAD+ oxidoreductase (EC 1.1.1.205), no gene assigned.
- PRPP + 6-Methylmercaptopurine → PPi + 6-Methylthioinosine-5'-monophosphate in the cytosol. 6-methylthiopurine 5'-monophosphate ribonucleotide:diphosphate (EC 2.4.2.8), no gene assigned.
- PRPP + Thioguanine ⇌ PPi + 6-Thioguanosine monophosphate in the cytosol. 6-thioguanosine monophosphate:diphosphate (EC 2.4.2.8), no gene assigned.
- PPi + AMP + L-Glutamate + H+ + 6-Thioguanosine monophosphate → H2O + ATP + L-Glutamine + 6-Thioxanthine 5'-monophosphate in the cytosol. 6-thioxanthine 5'-monophosphate:L-glutamine amido-ligase (EC 6.3.5.2), no gene assigned.